Phycisphaera-mikurensis (paromita98/RECONSTRUCTION-OF-GENOME-SCALE-METABOLIC-MODEL): suberin monomers biosynthesis
Organism: Phycisphaera mikurensis
49 reactions and 1 gene.

reaction | equation | compartment | EC | gene rule | PMID
rxn00873_c0: Butanoate:CoA ligase (AMP-forming) | ATP + CoA + Butyrate -> H+ + AMP + PPi + Butyryl-CoA | cytosol | 6.2.1.3 | - | -
rxn01571_c0: Ferulate:CoA ligase (AMP-forming) | ATP + CoA + Ferulate -> H+ + AMP + PPi + Feruloyl-CoA | cytosol | 6.2.1.34 | NC_017080_1_557051_558412 | -
rxn01718_c0: Feruloyl-CoA:tyramine N-(hydroxycinnamoyl)transferase | Tyramine + Feruloyl-CoA -> H+ + CoA + N-Feruloyltyramine | cytosol | 2.3.1.110 | - | -
rxn05247_c0: FACOAL140(ISO) | ATP + CoA + fa1 -> AMP + PPi + fa1coa | cytosol | 6.2.1.3 | - | -
rxn05248_c0: FACOAL150(anteiso) | ATP + CoA + fa4 -> AMP + PPi + fa4coa | cytosol | 6.2.1.3 | - | -
rxn05249_c0: FACOAL150(ISO) | ATP + CoA + fa3 -> AMP + PPi + fa3coa | cytosol | 6.2.1.3 | - | -
rxn05250_c0: FACOAL160(ISO) | ATP + CoA + fa6 -> AMP + PPi + fa6coa | cytosol | 6.2.1.3 | - | -
rxn05251_c0: FACOAL170(anteiso) | ATP + CoA + fa12 -> AMP + PPi + fa12coa | cytosol | 6.2.1.3 | - | -
rxn05252_c0: FACOAL170(ISO) | ATP + CoA + fa11 -> AMP + PPi + fa11coa | cytosol | 6.2.1.3 | - | -
rxn08448_c0: fatty-acid-CoA ligase (decanoate transport via vectoral Co-A coupling) | ATP [cytosol] + CoA [cytosol] + H+ [extracellular space] + Decanoate [extracellular space] -> 2 H+ [cytosol] + AMP [cytosol] + PPi [cytosol] + Decanoyl-CoA [cytosol] | several | 6.2.1.3 | - | -
rxn08439_c0: decanoyl-CoA hydrolase | H2O + Decanoyl-CoA -> H+ + CoA + Decanoate | cytosol | 3.1.2.2 | - | -
rxn09453_c0: fatty-acid--CoA ligase (decanoate), peroxisomal | ATP + CoA + Decanoate -> H+ + AMP + PPi + Decanoyl-CoA | cytosol | 6.2.1.3 | - | -
rxn08449_c0: fatty-acid-CoA ligase (dodecanoate transport via vectoral Co-A coupling) | ATP [cytosol] + CoA [cytosol] + H+ [extracellular space] + ddca [extracellular space] -> 2 H+ [cytosol] + AMP [cytosol] + PPi [cytosol] + Lauroyl-CoA [cytosol] | several | 6.2.1.3 | - | -
rxn08440_c0: lauroyl-CoA hydrolase | H2O + Lauroyl-CoA -> H+ + CoA + ddca | cytosol | 3.1.2.2 | - | -
rxn09452_c0: acyl-coenzyme A ligase | ATP + CoA + ddca -> H+ + AMP + PPi + Lauroyl-CoA | cytosol | 6.2.1.3 | - | -
rxn08450_c0: fatty-acid-CoA ligase (tetradecanoate transport via vectoral Co-A coupling) | ATP [cytosol] + CoA [cytosol] + H+ [extracellular space] + Myristic acid [extracellular space] -> 2 H+ [cytosol] + AMP [cytosol] + PPi [cytosol] + Myristoyl-CoA [cytosol] | several | 6.2.1.3 | - | -
rxn08441_c0: myristoyl-CoA hydrolase | H2O + Myristoyl-CoA -> H+ + CoA + Myristic acid | cytosol | 3.1.2.2 | - | -
rxn05736_c0: acyl-coenzyme A ligase | ATP + CoA + Myristic acid -> H+ + AMP + PPi + Myristoyl-CoA | cytosol | 6.2.1.3 | - | -
rxn08451_c0: fatty-acid-CoA ligase (tetradecenoate transport via vectoral Co-A coupling) | ATP [cytosol] + CoA [cytosol] + H+ [extracellular space] + tetradecenoate [extracellular space] -> H+ [cytosol] + AMP [cytosol] + PPi [cytosol] + Tetradecenoyl-CoA [cytosol] | several | 6.2.1.3 | - | -
rxn08452_c0: fatty-acid-CoA ligase (hexadecanoate transport via vectoral Co-A coupling) | ATP [cytosol] + CoA [cytosol] + H+ [extracellular space] + Palmitate [extracellular space] -> 2 H+ [cytosol] + AMP [cytosol] + PPi [cytosol] + Palmitoyl-CoA [cytosol] | several | 6.2.1.3 | - | -
rxn00943_c0: Palmitoyl-CoA hydrolase | H2O + Palmitoyl-CoA -> H+ + CoA + Palmitate | cytosol | 3.1.2.2 | - | -
rxn00947_c0: Palmitate:CoA ligase (AMP-forming) | ATP + CoA + Palmitate -> H+ + AMP + PPi + Palmitoyl-CoA | cytosol | 6.2.1.3 | - | -
rxn08453_c0: fatty-acid-CoA ligase (hexadecenoate transport via vectoral Co-A coupling) | ATP [cytosol] + CoA [cytosol] + H+ [extracellular space] + hexadecenoate [extracellular space] -> H+ [cytosol] + AMP [cytosol] + PPi [cytosol] + Hexadecenoyl-CoA [cytosol] | several | 6.2.1.3 | - | -
rxn08454_c0: fatty-acid-CoA ligase (octadecanoate transport via vectoral Co-A coupling) | ATP [cytosol] + CoA [cytosol] + H+ [extracellular space] + ocdca [extracellular space] -> 2 H+ [cytosol] + AMP [cytosol] + PPi [cytosol] + strcoa [cytosol] | several | 6.2.1.3 | - | -
rxn08444_c0: Stearoyl-CoA hydrolase | H2O + strcoa -> H+ + CoA + ocdca | cytosol | 3.1.2.2 | - | -
rxn09449_c0: acyl-coenzyme A ligase | ATP + CoA + ocdca -> H+ + AMP + PPi + strcoa | cytosol | 6.2.1.3 | - | -
rxn08455_c0: fatty-acid-CoA ligase (octadecenoate transport via vectoral Co-A coupling) | ATP [cytosol] + CoA [cytosol] + H+ [extracellular space] + octadecenoate [extracellular space] -> H+ [cytosol] + AMP [cytosol] + PPi [cytosol] + Octadecenoyl-CoA [cytosol] | several | 6.2.1.3 | - | -
rxn08456_c0: fatty-acid-CoA ligase (hexanoate transport via vectoral Co-A coupling) | ATP [cytosol] + CoA [cytosol] + H+ [extracellular space] + Hexanoate [extracellular space] -> 2 H+ [cytosol] + AMP [cytosol] + PPi [cytosol] + Hexanoyl-CoA [cytosol] | several | 6.2.1.3 | - | -
rxn08457_c0: fatty-acid-CoA ligase (octanoate transport via vectoral Co-A coupling) | ATP [cytosol] + CoA [cytosol] + H+ [extracellular space] + octanoate [extracellular space] -> 2 H+ [cytosol] + AMP [cytosol] + PPi [cytosol] + Octanoyl-CoA [cytosol] | several | 6.2.1.3 | - | -
rxn09444_c0: octanoyl-CoA ligase | ATP + CoA + octanoate -> H+ + AMP + PPi + Octanoyl-CoA | cytosol | 6.2.1.3 | - | -
rxn09447_c0: fatty-acid--CoA ligase (octadecynoate) | ATP + CoA + octadecynoate -> AMP + PPi + Octadecynoyl-CoA | cytosol | 6.2.1.3 | - | -
rxn10019_c0: fatty-acid--CoA ligase (Iso-C16:1) | ATP + CoA + Fatty acid (Iso-C16:1) <-> H+ + AMP + PPi + Iso-C16:1 CoA | cytosol | 6.2.1.3 | - | -
rxn10020_c0: fatty-acid--CoA ligase (anteiso-C17:1) | ATP + CoA + Fatty acid (Anteiso-C17:1) <-> H+ + AMP + PPi + Anteiso-C17:1 CoA | cytosol | 6.2.1.3 | - | -
rxn10021_c0: fatty-acid--CoA ligase (Iso-C17:1) | ATP + CoA + Fatty acid (Iso-C17:1) <-> H+ + AMP + PPi + Iso-C17:1 CoA | cytosol | 6.2.1.3 | - | -
rxn10404_c0: fatty-acid--CoA ligase (Iso-C14:0) | ATP + CoA + fa1 -> AMP + PPi + Iso-C14:0 CoA | cytosol | 6.2.1.3 | - | -
rxn10405_c0: fatty-acid--CoA ligase (anteiso-C15:0) | ATP + CoA + fa4 -> AMP + PPi + Anteiso-C15:0 CoA | cytosol | 6.2.1.3 | - | -
rxn10406_c0: fatty-acid--CoA ligase (Iso-C15:0) | ATP + CoA + fa3 -> AMP + PPi + Iso-C15:0 CoA | cytosol | 6.2.1.3 | - | -
rxn10407_c0: fatty-acid--CoA ligase (Iso-C16:0) | ATP + CoA + fa6 -> AMP + PPi + Iso-C16:0 CoA | cytosol | 6.2.1.3 | - | -
rxn10409_c0: fatty-acid--CoA ligase (Iso-C17:0) | ATP + CoA + fa11 -> AMP + PPi + Iso-C17:0 CoA | cytosol | 6.2.1.3 | - | -
rxn11710_c0: Icosanoyl-CoA hydrolase | H2O + Icosanoyl-CoA -> 2 H+ + CoA + Arachidic acid | cytosol | 3.1.2.2 | - | -
rxn11711_c0: Oleoyl-CoA hydrolase | H2O + Oleoyl-CoA -> H+ + CoA + Oleate | cytosol | 3.1.2.2 | - | -
rxn12282_c0: acyl coa transferase (c18:1(c9)) | ATP + CoA + Oleate -> H+ + AMP + PPi + cis-octadec-9-enoyl-coa | cytosol | 6.2.1.3 | - | -
rxn11712_c0: Linoleoyl-CoA hydrolase | H2O + Linoleoyl-CoA -> 2 H+ + CoA + Linoleate | cytosol | 3.1.2.2 | - | -
rxn11713_c0: rxn11713 | H2O + alpha-Linolenoyl-CoA -> 2 H+ + CoA + Linolenate | cytosol | 3.1.2.2 | - | -
rxn11714_c0: rxn11714 | H2O + (5Z,8Z,11Z,14Z,17Z)-Icosapentaenoyl-CoA -> 2 H+ + CoA + Eicosapentaenoic acid | cytosol | 3.1.2.2 | - | -
rxn11715_c0: rxn11715 | H2O + (4Z,7Z,10Z,13Z,16Z,19Z)-Docosahexaenoyl-CoA -> 2 H+ + CoA + Docosahexaenoic acid | cytosol | 3.1.2.2 | - | -
rxn11716_c0: rxn11716 | H2O + gamma-Linolenoyl-CoA -> 2 H+ + CoA + Gamolenic acid | cytosol | 3.1.2.2 | - | -
rxn11717_c0: rxn11717 | H2O + 8,11,14-Icosatrienoyl-CoA -> 2 H+ + CoA + 8,11,14-Icosatrienoate | cytosol | 3.1.2.2 | - | -
rxn11718_c0: rxn11718 | H2O + Arachidonyl-CoA -> 2 H+ + CoA + Arachidonate | cytosol | 3.1.2.2 | - | -